# Biosynthesis of amino acids - Nocardia sp. CS682
KEGG pathway noz01230
Organism: Nocardia sp. CS682 (Prokaryotes > Bacteria > Actinomycetota > Nocardia)
Projected from a reference pathway through KEGG orthologs, so not all of it need apply to this organism.
Class: Pathway map

[Valine/isoleucine biosynthesis, pyruvate => valine / 2-oxobutanoate => isoleucine (module M00019, complete in this genome)]
1) Pyruvate => (S)-2-Acetolactate. (S)-2-Acetolactate + CO2 <=> 2 Pyruvate (R00226, EC 2.2.1.6). Catalysed by acetolactate synthase I/II/III large subunit: DMB37_10785, DMB37_20000, DMB37_34610; acetolactate synthase I/III small subunit: DMB37_10780.
2) (S)-2-Acetolactate <=> 3-Hydroxy-3-methyl-2-oxobutanoic acid (R05071, EC 1.1.1.86). Catalysed by ketol-acid reductoisomerase: DMB37_10775.
3) 3-Hydroxy-3-methyl-2-oxobutanoic acid => (R)-2,3-Dihydroxy-3-methylbutanoate. (R)-2,3-Dihydroxy-3-methylbutanoate + NADP+ <=> 3-Hydroxy-3-methyl-2-oxobutanoic acid + NADPH + H+ (R04440, EC 1.1.1.86). Catalysed by ketol-acid reductoisomerase: DMB37_10775.
Alternative to steps 2-3: (S)-2-Acetolactate => (R)-2,3-Dihydroxy-3-methylbutanoate. (R)-2,3-Dihydroxy-3-methylbutanoate + NADP+ <=> (S)-2-Acetolactate + NADPH + H+ (R04439, EC 1.1.1.86). Catalysed by ketol-acid reductoisomerase: DMB37_10775.
4) (R)-2,3-Dihydroxy-3-methylbutanoate => 3-Methyl-2-oxobutanoic acid. (R)-2,3-Dihydroxy-3-methylbutanoate <=> 3-Methyl-2-oxobutanoic acid + H2O (R04441, EC 4.2.1.9). Catalysed by dihydroxy-acid dehydratase: DMB37_10795, ilvD (DMB37_34700).
5) 3-Methyl-2-oxobutanoic acid <=> L-Valine. L-Valine + 2-Oxoglutarate <=> 3-Methyl-2-oxobutanoic acid + L-Glutamate (R01214, EC 2.6.1.42). Catalysed by branched-chain amino acid aminotransferase: DMB37_31910.
6) New starting compound: 2-Oxobutanoate => (S)-2-Aceto-2-hydroxybutanoate. Pyruvate + 2-Oxobutanoate <=> (S)-2-Aceto-2-hydroxybutanoate + CO2 (R08648, EC 2.2.1.6). Catalysed by acetolactate synthase I/II/III large subunit: DMB37_10785, DMB37_20000, DMB37_34610; acetolactate synthase I/III small subunit: DMB37_10780.
7) (S)-2-Aceto-2-hydroxybutanoate <=> (R)-3-Hydroxy-3-methyl-2-oxopentanoate (R05069, EC 1.1.1.86). Catalysed by ketol-acid reductoisomerase: DMB37_10775.
8) (R)-3-Hydroxy-3-methyl-2-oxopentanoate => (R)-2,3-Dihydroxy-3-methylpentanoate. (R)-2,3-Dihydroxy-3-methylpentanoate + NADP+ <=> (R)-3-Hydroxy-3-methyl-2-oxopentanoate + NADPH + H+ (R05068, EC 1.1.1.86). Catalysed by ketol-acid reductoisomerase: DMB37_10775.
9) (R)-2,3-Dihydroxy-3-methylpentanoate => (S)-3-Methyl-2-oxopentanoic acid. (R)-2,3-Dihydroxy-3-methylpentanoate <=> (S)-3-Methyl-2-oxopentanoic acid + H2O (R05070, EC 4.2.1.9). Catalysed by dihydroxy-acid dehydratase: DMB37_10795, ilvD.
10) (S)-3-Methyl-2-oxopentanoic acid <=> L-Isoleucine. L-Isoleucine + 2-Oxoglutarate <=> (S)-3-Methyl-2-oxopentanoic acid + L-Glutamate (R02199, EC 2.6.1.42). Catalysed by branched-chain amino acid aminotransferase: DMB37_31910.

[Lysine biosynthesis, succinyl-DAP pathway, aspartate => lysine (module M00016, complete in this genome)]
1) L-Aspartate => 4-Phospho-L-aspartate. ATP + L-Aspartate <=> ADP + 4-Phospho-L-aspartate (R00480, EC 2.7.2.4). Catalysed by aspartate kinase: DMB37_22690.
2) 4-Phospho-L-aspartate => L-Aspartate 4-semialdehyde. L-Aspartate 4-semialdehyde + Orthophosphate + NADP+ <=> 4-Phospho-L-aspartate + NADPH + H+ (R02291, EC 1.2.1.11). Catalysed by aspartate-semialdehyde dehydrogenase: DMB37_22695.
3) L-Aspartate 4-semialdehyde => (2S,4S)-4-Hydroxy-2,3,4,5-tetrahydrodipicolinate. L-Aspartate 4-semialdehyde + Pyruvate <=> (2S,4S)-4-Hydroxy-2,3,4,5-tetrahydrodipicolinate + H2O (R10147, EC 4.3.3.7). Catalysed by 4-hydroxy-tetrahydrodipicolinate synthase: dapA (DMB37_09055), dapA (DMB37_37560), DMB37_38240.
4) (2S,4S)-4-Hydroxy-2,3,4,5-tetrahydrodipicolinate => 2,3,4,5-Tetrahydrodipicolinate. 2,3,4,5-Tetrahydrodipicolinate + NAD+ + H2O <=> (2S,4S)-4-Hydroxy-2,3,4,5-tetrahydrodipicolinate + NADH + H+ (R04198, EC 1.17.1.8). Catalysed by 4-hydroxy-tetrahydrodipicolinate reductase: DMB37_09095. Alternatively: 2,3,4,5-Tetrahydrodipicolinate + NADP+ + H2O <=> (2S,4S)-4-Hydroxy-2,3,4,5-tetrahydrodipicolinate + NADPH + H+ (R04199, EC 1.17.1.8). Catalysed by 4-hydroxy-tetrahydrodipicolinate reductase: DMB37_09095.
5) 2,3,4,5-Tetrahydrodipicolinate => N-Succinyl-2-L-amino-6-oxoheptanedioate. Succinyl-CoA + 2,3,4,5-Tetrahydrodipicolinate + H2O <=> CoA + N-Succinyl-2-L-amino-6-oxoheptanedioate (R04365, EC 2.3.1.117). Catalysed by 2,3,4,5-tetrahydropyridine-2,6-dicarboxylate N-succinyltransferase: dapD (DMB37_14545).
6) N-Succinyl-2-L-amino-6-oxoheptanedioate => N-Succinyl-LL-2,6-diaminoheptanedioate. N-Succinyl-LL-2,6-diaminoheptanedioate + 2-Oxoglutarate <=> N-Succinyl-2-L-amino-6-oxoheptanedioate + L-Glutamate (R04475, EC 2.6.1.17). Catalysed by acetylornithine/N-succinyldiaminopimelate aminotransferase: DMB37_33640; N-succinyldiaminopimelate aminotransferase: DMB37_24510.
7) N-Succinyl-LL-2,6-diaminoheptanedioate => LL-2,6-Diaminoheptanedioate. N-Succinyl-LL-2,6-diaminoheptanedioate + H2O <=> Succinate + LL-2,6-Diaminoheptanedioate (R02734, EC 3.5.1.18). Catalysed by succinyl-diaminopimelate desuccinylase: DMB37_07970, DMB37_14540.
8) LL-2,6-Diaminoheptanedioate <=> meso-2,6-Diaminoheptanedioate (R02735, EC 5.1.1.7). Catalysed by diaminopimelate epimerase: DMB37_08730, DMB37_10545, dapF (DMB37_40155).
9) meso-2,6-Diaminoheptanedioate => L-Lysine. meso-2,6-Diaminoheptanedioate <=> L-Lysine + CO2 (R00451, EC 4.1.1.20). Catalysed by diaminopimelate decarboxylase: DMB37_00045, DMB37_15830, lysA (DMB37_27095), DMB37_28810, lysA (DMB37_28815), DMB37_33140.

[Methionine biosynthesis, aspartate => homoserine => methionine (module M00017, complete in this genome)]
1) L-Aspartate => 4-Phospho-L-aspartate. Reaction R00480 (DMB37_22690), as in step 1 of module M00016.
2) 4-Phospho-L-aspartate => L-Aspartate 4-semialdehyde. Reaction R02291 (DMB37_22695), as in step 2 of module M00016.
3) L-Aspartate 4-semialdehyde => L-Homoserine. L-Homoserine + NAD+ <=> L-Aspartate 4-semialdehyde + NADH + H+ (R01773, EC 1.1.1.3). Catalysed by homoserine dehydrogenase: DMB37_27100. Alternatively: L-Homoserine + NADP+ <=> L-Aspartate 4-semialdehyde + NADPH + H+ (R01775, EC 1.1.1.3). Catalysed by homoserine dehydrogenase: DMB37_27100.
4) L-Homoserine => O-Succinyl-L-homoserine. Succinyl-CoA + L-Homoserine <=> CoA + O-Succinyl-L-homoserine (R01777, EC 2.3.1.46). Catalysed by homoserine O-acetyltransferase/O-succinyltransferase: DMB37_17170, DMB37_26180.
5) O-Succinyl-L-homoserine => L-Cystathionine. O-Succinyl-L-homoserine + L-Cysteine <=> L-Cystathionine + Succinate (R03260, EC 2.5.1.48). Catalysed by cystathionine gamma-synthase: DMB37_15105.
6) From the product of step 3: L-Homoserine => O-Phospho-L-homoserine. ATP + L-Homoserine <=> ADP + O-Phospho-L-homoserine (R01771, EC 2.7.1.39). Catalysed by homoserine kinase: DMB37_27110.
7) O-Phospho-L-homoserine => L-Cystathionine. Reaction R13363. No gene is listed for this step.
8) L-Cystathionine => L-Homocysteine. L-Cystathionine + H2O <=> L-Homocysteine + Ammonia + Pyruvate (R01286, EC 4.4.1.13). Catalysed by cysteine-S-conjugate beta-lyase: DMB37_01720, DMB37_37160.
9) L-Homocysteine => L-Methionine. 5-Methyltetrahydrofolate + L-Homocysteine <=> Tetrahydrofolate + L-Methionine (R00946, EC 2.1.1.13). Catalysed by 5-methyltetrahydrofolate--homocysteine methyltransferase: metH (DMB37_05965). Alternatively: 5-Methyltetrahydropteroyltri-L-glutamate + L-Homocysteine <=> Tetrahydropteroyltri-L-glutamate + L-Methionine (R04405, EC 2.1.1.14). Catalysed by 5-methyltetrahydropteroyltriglutamate--homocysteine methyltransferase: DMB37_10425, DMB37_17980.

[Histidine biosynthesis, PRPP => histidine (module M00026, complete in this genome)]
1) 5-Phospho-alpha-D-ribose 1-diphosphate => 1-(5-Phospho-D-ribosyl)-ATP. 1-(5-Phospho-D-ribosyl)-ATP + Diphosphate <=> ATP + 5-Phospho-alpha-D-ribose 1-diphosphate (R01071, EC 2.4.2.17). Catalysed by ATP phosphoribosyltransferase: DMB37_05930.
2) 1-(5-Phospho-D-ribosyl)-ATP => Phosphoribosyl-AMP. 1-(5-Phospho-D-ribosyl)-ATP + H2O <=> Phosphoribosyl-AMP + Diphosphate (R04035, EC 3.6.1.31). Catalysed by phosphoribosyl-ATP pyrophosphohydrolase: DMB37_05935.
3) Phosphoribosyl-AMP => 5-(5-Phospho-D-ribosylaminoformimino)-1-(5-phosphoribosyl)-imidazole-4-carboxamide. Phosphoribosyl-AMP + H2O <=> 5-(5-Phospho-D-ribosylaminoformimino)-1-(5-phosphoribosyl)-imidazole-4-carboxamide (R04037, EC 3.5.4.19). Catalysed by phosphoribosyl-AMP cyclohydrolase: DMB37_32850.
4) 5-(5-Phospho-D-ribosylaminoformimino)-1-(5-phosphoribosyl)-imidazole-4-carboxamide <=> N-(5'-Phospho-D-1'-ribulosylformimino)-5-amino-1-(5''-phospho-D-ribosyl)-4-imidazolecarboxamide (R04640, EC 5.3.1.16). Catalysed by phosphoribosyl isomerase A: DMB37_32825.
5) N-(5'-Phospho-D-1'-ribulosylformimino)-5-amino-1-(5''-phospho-D-ribosyl)-4-imidazolecarboxamide => D-erythro-1-(Imidazol-4-yl)glycerol 3-phosphate. N-(5'-Phospho-D-1'-ribulosylformimino)-5-amino-1-(5''-phospho-D-ribosyl)-4-imidazolecarboxamide + L-Glutamine <=> D-erythro-1-(Imidazol-4-yl)glycerol 3-phosphate + 1-(5'-Phosphoribosyl)-5-amino-4-imidazolecarboxamide + L-Glutamate (R04558, EC 4.3.2.10). Catalysed by imidazole glycerol-phosphate synthase subunit HisF: DMB37_32835; imidazole glycerol-phosphate synthase subunit HisH: DMB37_32805.
6) D-erythro-1-(Imidazol-4-yl)glycerol 3-phosphate => 3-(Imidazol-4-yl)-2-oxopropyl phosphate. D-erythro-1-(Imidazol-4-yl)glycerol 3-phosphate <=> 3-(Imidazol-4-yl)-2-oxopropyl phosphate + H2O (R03457, EC 4.2.1.19). Catalysed by imidazoleglycerol-phosphate dehydratase: DMB37_32800.
7) 3-(Imidazol-4-yl)-2-oxopropyl phosphate => L-Histidinol phosphate. L-Histidinol phosphate + 2-Oxoglutarate <=> 3-(Imidazol-4-yl)-2-oxopropyl phosphate + L-Glutamate (R03243, EC 2.6.1.9). Catalysed by histidinol-phosphate aminotransferase: DMB37_20015, hisC (DMB37_22025), DMB37_31560, DMB37_32795.
8) L-Histidinol phosphate => L-Histidinol. L-Histidinol phosphate + H2O <=> L-Histidinol + Orthophosphate (R03013, EC 3.1.3.15). Catalysed by histidinol-phosphatase: hisN (DMB37_12900).
9) L-Histidinol => L-Histidinal. L-Histidinol + NAD+ <=> L-Histidinal + NADH + H+ (R03012, EC 1.1.1.23). Catalysed by histidinol dehydrogenase: hisD (DMB37_32790).
10) L-Histidinal => L-Histidine. L-Histidinal + H2O + NAD+ <=> L-Histidine + NADH + H+ (R01163, EC 1.1.1.23). Catalysed by histidinol dehydrogenase: hisD.

[Ornithine biosynthesis, glutamate => ornithine (module M00028, complete in this genome)]
1) L-Glutamate => N-Acetyl-L-glutamate. Acetyl-CoA + L-Glutamate <=> CoA + N-Acetyl-L-glutamate (R00259, EC 2.3.1.1). Catalysed by amino-acid N-acetyltransferase: DMB37_08955; glutamate N-acetyltransferase / amino-acid N-acetyltransferase: DMB37_33630; N-acetylglutamate synthase: DMB37_18515.
2) N-Acetyl-L-glutamate => N-Acetyl-L-glutamate 5-phosphate. ATP + N-Acetyl-L-glutamate <=> ADP + N-Acetyl-L-glutamate 5-phosphate (R02649, EC 2.7.2.8). Catalysed by acetylglutamate kinase: argB (DMB37_33635).
3) N-Acetyl-L-glutamate 5-phosphate => N-Acetyl-L-glutamate 5-semialdehyde. N-Acetyl-L-glutamate 5-semialdehyde + Orthophosphate + NADP+ <=> N-Acetyl-L-glutamate 5-phosphate + NADPH + H+ (R03443, EC 1.2.1.38). Catalysed by N-acetyl-gamma-glutamyl-phosphate reductase: DMB37_33625.
4) N-Acetyl-L-glutamate 5-semialdehyde => N-Acetylornithine. N-Acetylornithine + 2-Oxoglutarate <=> N-Acetyl-L-glutamate 5-semialdehyde + L-Glutamate (R02283, EC 2.6.1.11). Catalysed by acetylornithine/N-succinyldiaminopimelate aminotransferase: DMB37_33640.
5) N-Acetylornithine => L-Ornithine. N-Acetylornithine + H2O <=> Acetate + L-Ornithine (R00669, EC 3.5.1.16). Catalysed by acetylornithine deacetylase: DMB37_18035. Alternatively: N-Acetylornithine + L-Glutamate <=> L-Ornithine + N-Acetyl-L-glutamate (R02282, EC 2.3.1.35). Catalysed by glutamate N-acetyltransferase / amino-acid N-acetyltransferase: DMB37_33630.

[Glycolysis, core module involving three-carbon compounds (module M00002, complete in this genome)]
1) Glycerone phosphate <=> D-Glyceraldehyde 3-phosphate. D-Glyceraldehyde 3-phosphate <=> Glycerone phosphate (R01015, EC 5.3.1.1). Catalysed by triosephosphate isomerase (TIM): DMB37_07070.
2) D-Glyceraldehyde 3-phosphate <=> 3-Phospho-D-glyceroyl phosphate. D-Glyceraldehyde 3-phosphate + Orthophosphate + NAD+ <=> 3-Phospho-D-glyceroyl phosphate + NADH + H+ (R01061, EC 1.2.1.12). Catalysed by glyceraldehyde 3-phosphate dehydrogenase (phosphorylating): gap (DMB37_07080).
3) 3-Phospho-D-glyceroyl phosphate <=> 3-Phospho-D-glycerate. ATP + 3-Phospho-D-glycerate <=> ADP + 3-Phospho-D-glyceroyl phosphate (R01512, EC 2.7.2.3). Catalysed by phosphoglycerate kinase: pgk (DMB37_07075).
4) 3-Phospho-D-glycerate <=> 2-Phospho-D-glycerate. 2-Phospho-D-glycerate <=> 3-Phospho-D-glycerate (R01518, EC 5.4.2.11). Catalysed by 2,3-bisphosphoglycerate-dependent phosphoglycerate mutase: gpmA (DMB37_17735); 2,3-bisphosphoglycerate-dependent phosphoglycerate mutase: DMB37_01255, DMB37_21320.
5) 2-Phospho-D-glycerate <=> Phosphoenolpyruvate. 2-Phospho-D-glycerate <=> Phosphoenolpyruvate + H2O (R00658, EC 4.2.1.11). Catalysed by enolase 1/2/3: DMB37_15790.
6) Phosphoenolpyruvate => Pyruvate. ATP + Pyruvate <=> ADP + Phosphoenolpyruvate (R00200, EC 2.7.1.40). Catalysed by pyruvate kinase: pyk (DMB37_32925).

[Pentose phosphate pathway, non-oxidative phase, fructose-6P => ribose-5P (module M00007, complete in this genome)]
1) D-Fructose 6-phosphate + D-Glyceraldehyde 3-phosphate <=> D-Erythrose 4-phosphate + D-Xylulose 5-phosphate (R01067, EC 2.2.1.1). Catalysed by transketolase: DMB37_06920.
2) D-Erythrose 4-phosphate + D-Fructose 6-phosphate <=> Sedoheptulose 7-phosphate + D-Glyceraldehyde 3-phosphate. Sedoheptulose 7-phosphate + D-Glyceraldehyde 3-phosphate <=> D-Erythrose 4-phosphate + D-Fructose 6-phosphate (R08575, EC 2.2.1.2). Catalysed by transaldolase: tal (DMB37_06925).
3) Sedoheptulose 7-phosphate + D-Glyceraldehyde 3-phosphate <=> D-Ribose 5-phosphate + D-Xylulose 5-phosphate (R01641, EC 2.2.1.1). Catalysed by transketolase: DMB37_06920.
4) D-Xylulose 5-phosphate <=> D-Ribulose 5-phosphate. D-Ribulose 5-phosphate <=> D-Xylulose 5-phosphate (R01529, EC 5.1.3.1). Catalysed by ribulose-phosphate 3-epimerase: rpe (DMB37_07150).
5) D-Ribulose 5-phosphate <=> D-Ribose 5-phosphate. D-Ribose 5-phosphate <=> D-Ribulose 5-phosphate (R01056, EC 5.3.1.6). Catalysed by ribose 5-phosphate isomerase B: DMB37_18795, DMB37_29400.

[Serine biosynthesis, glycerate-3P => serine (module M00020, complete in this genome)]
1) 3-Phospho-D-glycerate <=> 3-Phosphonooxypyruvate. 3-Phospho-D-glycerate + NAD+ <=> 3-Phosphonooxypyruvate + NADH + H+ (R01513, EC 1.1.1.95). Catalysed by D-3-phosphoglycerate dehydrogenase / 2-oxoglutarate reductase: DMB37_07990, DMB37_10640.
2) 3-Phosphonooxypyruvate <=> O-Phospho-L-serine. O-Phospho-L-serine + 2-Oxoglutarate <=> 3-Phosphonooxypyruvate + L-Glutamate (R04173, EC 2.6.1.52). Catalysed by phosphoserine aminotransferase: DMB37_24655.
3) O-Phospho-L-serine => L-Serine. O-Phospho-L-serine + H2O <=> L-Serine + Orthophosphate (R00582, EC 3.1.3.3). Catalysed by phosphoserine phosphatase: serB (DMB37_11105).

[Citrate cycle, first carbon oxidation, oxaloacetate => 2-oxoglutarate (module M00010, complete in this genome)]
1) Oxaloacetate + Acetyl-CoA => Citrate. Citrate + CoA <=> Acetyl-CoA + H2O + Oxaloacetate (R00351, EC 2.3.3.1, 2.3.3.5). Catalysed by citrate synthase: DMB37_24670, DMB37_24685; 2-methylcitrate synthase: DMB37_10445.
2) Citrate => Isocitrate. Citrate <=> cis-Aconitate + H2O (R01325, EC 4.2.1.3). Catalysed by aconitate hydratase A / 2-methylisocitrate dehydratase: acnA (DMB37_06560). Then: Isocitrate <=> cis-Aconitate + H2O (R01900, EC 4.2.1.3). Catalysed by aconitate hydratase A / 2-methylisocitrate dehydratase: acnA. Alternatively: Citrate <=> Isocitrate (R01324, EC 4.2.1.3). Catalysed by aconitate hydratase A / 2-methylisocitrate dehydratase: acnA.
3) Isocitrate => 2-Oxoglutarate. Isocitrate + NADP+ <=> Oxalosuccinate + NADPH + H+ (R01899, EC 1.1.1.42). Catalysed by isocitrate dehydrogenase: DMB37_26200. Then: Oxalosuccinate <=> 2-Oxoglutarate + CO2 (R00268, EC 1.1.1.42). Catalysed by isocitrate dehydrogenase: DMB37_26200. Alternatively: Isocitrate + NADP+ <=> 2-Oxoglutarate + CO2 + NADPH + H+ (R00267, EC 1.1.1.42). Catalysed by isocitrate dehydrogenase: DMB37_26200.

[Proline biosynthesis, glutamate => proline (module M00015, complete in this genome)]
1) L-Glutamate => L-Glutamyl 5-phosphate. ATP + L-Glutamate <=> ADP + L-Glutamyl 5-phosphate (R00239, EC 2.7.2.11). Catalysed by glutamate 5-kinase: DMB37_29820.
2) L-Glutamyl 5-phosphate => L-Glutamate 5-semialdehyde. L-Glutamate 5-semialdehyde + Orthophosphate + NADP+ <=> L-Glutamyl 5-phosphate + NADPH + H+ (R03313, EC 1.2.1.41). Catalysed by glutamate-5-semialdehyde dehydrogenase: DMB37_30025.
3) L-Glutamate 5-semialdehyde => (S)-1-Pyrroline-5-carboxylate. L-Glutamate 5-semialdehyde <=> (S)-1-Pyrroline-5-carboxylate + H2O (R03314). Non-enzymatic.
4) (S)-1-Pyrroline-5-carboxylate => L-Proline. L-Proline + NADP+ <=> (S)-1-Pyrroline-5-carboxylate + NADPH + H+ (R01251, EC 1.5.1.2). Catalysed by pyrroline-5-carboxylate reductase: DMB37_17670.

[Arginine biosynthesis, ornithine => arginine (module M00844, complete in this genome)]
1) Carbamoyl phosphate + L-Ornithine => L-Citrulline. Carbamoyl phosphate + L-Ornithine <=> Orthophosphate + L-Citrulline (R01398, EC 2.1.3.3). Catalysed by ornithine carbamoyltransferase: argF (DMB37_33645).
2) L-Citrulline + L-Aspartate => N-(L-Arginino)succinate. ATP + L-Citrulline + L-Aspartate <=> AMP + Diphosphate + N-(L-Arginino)succinate (R01954, EC 6.3.4.5). Catalysed by argininosuccinate synthase: DMB37_33655.
3) N-(L-Arginino)succinate => L-Arginine + Fumarate. N-(L-Arginino)succinate <=> Fumarate + L-Arginine (R01086, EC 4.3.2.1). Catalysed by argininosuccinate lyase: argH (DMB37_33660).

[Shikimate pathway, phosphoenolpyruvate + erythrose-4P => chorismate (module M00022, partly present)]
1) Phosphoenolpyruvate + D-Erythrose 4-phosphate => 2-Dehydro-3-deoxy-D-arabino-heptonate 7-phosphate. Phosphoenolpyruvate + D-Erythrose 4-phosphate + H2O <=> 2-Dehydro-3-deoxy-D-arabino-heptonate 7-phosphate + Orthophosphate (R01826, EC 2.5.1.54). Catalysed by 3-deoxy-7-phosphoheptulonate synthase: DMB37_24490, DMB37_32100.
2) 2-Dehydro-3-deoxy-D-arabino-heptonate 7-phosphate => 3-Dehydroquinate. 2-Dehydro-3-deoxy-D-arabino-heptonate 7-phosphate <=> 3-Dehydroquinate + Orthophosphate (R03083, EC 4.2.3.4). Catalysed by 3-dehydroquinate synthase: DMB37_07420; shikimate kinase / 3-dehydroquinate synthase: DMB37_07415.
3) 3-Dehydroquinate => 3-Dehydroshikimate. 3-Dehydroquinate <=> 3-Dehydroshikimate + H2O (R03084, EC 4.2.1.10). Catalysed by 3-dehydroquinate dehydratase II: aroQ (DMB37_19880).
4) 3-Dehydroshikimate => Shikimate. Reaction R02413. No gene is listed for this step.
5) Shikimate => Shikimate 3-phosphate. ATP + Shikimate <=> ADP + Shikimate 3-phosphate (R02412, EC 2.7.1.71). Catalysed by shikimate kinase / 3-dehydroquinate synthase: DMB37_07415.
6) Shikimate 3-phosphate => 5-O-(1-Carboxyvinyl)-3-phosphoshikimate. Phosphoenolpyruvate + Shikimate 3-phosphate <=> Orthophosphate + 5-O-(1-Carboxyvinyl)-3-phosphoshikimate (R03460, EC 2.5.1.19). Catalysed by 3-phosphoshikimate 1-carboxyvinyltransferase: aroA (DMB37_13655).
7) 5-O-(1-Carboxyvinyl)-3-phosphoshikimate => Chorismate. 5-O-(1-Carboxyvinyl)-3-phosphoshikimate <=> Chorismate + Orthophosphate (R01714, EC 4.2.3.5). Catalysed by chorismate synthase: DMB37_07410.

[Tryptophan biosynthesis, chorismate => tryptophan (module M00023, partly present)]
1) Chorismate => Anthranilate. Chorismate + Ammonia <=> Anthranilate + Pyruvate + H2O (R00985, EC 4.1.3.27). Catalysed by anthranilate synthase component I: DMB37_32880. Alternatively: Chorismate + L-Glutamine <=> Anthranilate + Pyruvate + L-Glutamate (R00986, EC 4.1.3.27). Catalysed by anthranilate synthase component I: DMB37_32880.
2) Anthranilate => N-(5-Phospho-D-ribosyl)anthranilate. N-(5-Phospho-D-ribosyl)anthranilate + Diphosphate <=> Anthranilate + 5-Phospho-alpha-D-ribose 1-diphosphate (R01073, EC 2.4.2.18). Catalysed by anthranilate phosphoribosyltransferase: trpD (DMB37_32065).
3) N-(5-Phospho-D-ribosyl)anthranilate <=> 1-(2-Carboxyphenylamino)-1-deoxy-D-ribulose 5-phosphate (R03509, EC 5.3.1.24). Catalysed by phosphoribosyl isomerase A: DMB37_32825.
4) 1-(2-Carboxyphenylamino)-1-deoxy-D-ribulose 5-phosphate => Indoleglycerol phosphate. 1-(2-Carboxyphenylamino)-1-deoxy-D-ribulose 5-phosphate <=> Indoleglycerol phosphate + CO2 + H2O (R03508, EC 4.1.1.48). Catalysed by indole-3-glycerol phosphate synthase: DMB37_32890.
5) Indoleglycerol phosphate => L-Tryptophan. L-Serine + Indoleglycerol phosphate <=> L-Tryptophan + D-Glyceraldehyde 3-phosphate + H2O (R02722, EC 4.2.1.20). Catalysed by tryptophan synthase alpha chain: DMB37_32900; tryptophan synthase beta chain: trpB (DMB37_32895).

[Phenylalanine biosynthesis, chorismate => phenylpyruvate => phenylalanine (module M00024, partly present)]
1) Chorismate <=> Prephenate (R01715, EC 5.4.99.5). Catalysed by chorismate mutase: DMB37_16500, DMB37_21295.
2) Prephenate => Phenylpyruvate. Prephenate <=> Phenylpyruvate + H2O + CO2 (R01373, EC 4.2.1.51, 4.2.1.91). Catalysed by cyclohexadienyl dehydratase: DMB37_06890; prephenate dehydratase: DMB37_21495.
3) Phenylpyruvate => L-Phenylalanine. L-Phenylalanine + 2-Oxoglutarate <=> Phenylpyruvate + L-Glutamate (R00694, EC 2.6.1.1, 2.6.1.9). Catalysed by aspartate aminotransferase: DMB37_12825; histidinol-phosphate aminotransferase: DMB37_20015, hisC, DMB37_31560, DMB37_32795.

[Tyrosine biosynthesis, chorismate => HPP => tyrosine (module M00025, partly present)]
1) Chorismate => Prephenate. Reaction R01715 (DMB37_16500, DMB37_21295), as in step 1 of module M00024.
2) Prephenate => 3-(4-Hydroxyphenyl)pyruvate. Prephenate + NAD+ <=> 3-(4-Hydroxyphenyl)pyruvate + CO2 + NADH + H+ (R01728, EC 1.3.1.12). Catalysed by prephenate dehydrogenase: DMB37_22125.
3) 3-(4-Hydroxyphenyl)pyruvate => L-Tyrosine. L-Tyrosine + 2-Oxoglutarate <=> 3-(4-Hydroxyphenyl)pyruvate + L-Glutamate (R00734, EC 2.6.1.1, 2.6.1.9). Catalysed by aspartate aminotransferase: DMB37_12825; histidinol-phosphate aminotransferase: DMB37_20015, hisC, DMB37_31560, DMB37_32795.

[Isoleucine biosynthesis, pyruvate => 2-oxobutanoate (module M00535, partly present)]
1) Pyruvate => (R)-2-Methylmalate. Reaction R07399. No gene is listed for this step.
2) (R)-2-Methylmalate => 2-Methylmaleate. (R)-2-Methylmalate <=> 2-Methylmaleate + H2O (R03896, EC 4.2.1.35). Catalysed by 3-isopropylmalate/(R)-2-methylmalate dehydratase large subunit: leuC (DMB37_10580); 3-isopropylmalate/(R)-2-methylmalate dehydratase small subunit: leuD (DMB37_10575).
3) 2-Methylmaleate => D-erythro-3-Methylmalate. 2-Methylmaleate + H2O <=> D-erythro-3-Methylmalate (R03898, EC 4.2.1.35). Catalysed by 3-isopropylmalate/(R)-2-methylmalate dehydratase large subunit: leuC; 3-isopropylmalate/(R)-2-methylmalate dehydratase small subunit: leuD.
4) D-erythro-3-Methylmalate => 2-Oxobutanoate. 2-Oxobutanoate + CO2 + NADH + H+ <=> D-erythro-3-Methylmalate + NAD+ (R00994, EC 1.1.1.85). Catalysed by 3-isopropylmalate dehydrogenase: DMB37_10635, DMB37_33050.

[Formaldehyde assimilation, ribulose monophosphate pathway (module M00345, partly present)]
1) D-Ribulose 5-phosphate + Formaldehyde <=> D-arabino-Hex-3-ulose 6-phosphate. Reaction R05338. No gene is listed for this step.
2) D-arabino-Hex-3-ulose 6-phosphate <=> D-Fructose 6-phosphate. Reaction R05339. No gene is listed for this step.
3) D-Fructose 6-phosphate <=> D-Fructose 1,6-bisphosphate. ATP + D-Fructose 6-phosphate <=> ADP + D-Fructose 1,6-bisphosphate (R00756, EC 2.7.1.11). Catalysed by 6-phosphofructokinase 2: DMB37_39845; ATP-dependent phosphofructokinase / diphosphate-dependent phosphofructokinase: DMB37_10830.
4) D-Fructose 1,6-bisphosphate <=> D-Glyceraldehyde 3-phosphate. D-Fructose 1,6-bisphosphate <=> Glycerone phosphate + D-Glyceraldehyde 3-phosphate (R01068, EC 4.1.2.13). Catalysed by fructose-bisphosphate aldolase, class II: DMB37_18165, DMB37_18950.

[Further reactions]
N-Acetyl-L-citrulline => L-Citrulline. N-Acetyl-L-citrulline + H2O <=> Acetate + L-Citrulline (R09107, EC 3.5.1.16). Catalysed by acetylornithine deacetylase: DMB37_18035.
L-Threonine => 2-Oxobutanoate. L-Threonine <=> 2-Oxobutanoate + Ammonia (R00996, EC 4.3.1.19). Catalysed by threonine dehydratase: DMB37_00600, DMB37_12605, DMB37_29275, DMB37_32575, DMB37_33695.
L-Methionine => S-Adenosyl-L-methionine. Orthophosphate + Diphosphate + S-Adenosyl-L-methionine <=> ATP + L-Methionine + H2O (R00177, EC 2.5.1.6). Catalysed by S-adenosylmethionine synthetase: DMB37_07240.
L-Arginine => L-Ornithine + Urea. L-Arginine + H2O <=> L-Ornithine + Urea (R00551, EC 3.5.3.1). Catalysed by arginase: DMB37_04865, DMB37_20430.
O-Phospho-L-homoserine => L-Threonine. O-Phospho-L-homoserine + H2O <=> L-Threonine + Orthophosphate (R01466, EC 4.2.3.1). Catalysed by threonine synthase: DMB37_00585, DMB37_27105.
L-Arogenate => L-Phenylalanine. L-Arogenate <=> L-Phenylalanine + H2O + CO2 (R00691, EC 4.2.1.51, 4.2.1.91). Catalysed by cyclohexadienyl dehydratase: DMB37_06890; prephenate dehydratase: DMB37_21495.
L-Serine + L-Homocysteine => L-Cystathionine. L-Serine + L-Homocysteine <=> L-Cystathionine + H2O (R01290, EC 4.2.1.22). Catalysed by cystathionine beta-synthase: DMB37_15145, DMB37_15835, DMB37_33145.
D-Ribose 5-phosphate => 5-Phospho-alpha-D-ribose 1-diphosphate. ATP + D-Ribose 5-phosphate <=> AMP + 5-Phospho-alpha-D-ribose 1-diphosphate (R01049, EC 2.7.6.1). Catalysed by ribose-phosphate pyrophosphokinase: DMB37_15910.
L-Aspartate 4-semialdehyde => L-2,4-Diaminobutanoate. L-Glutamate + L-Aspartate 4-semialdehyde <=> 2-Oxoglutarate + L-2,4-Diaminobutanoate (R06977, EC 2.6.1.76). Catalysed by diaminobutyrate-2-oxoglutarate transaminase: ectB (DMB37_05130).
Pyruvate => Oxaloacetate. ATP + Pyruvate + HCO3- <=> ADP + Orthophosphate + Oxaloacetate (R00344, EC 6.4.1.1). Catalysed by pyruvate carboxylase: DMB37_10415.
3-Methyl-2-oxobutanoic acid => alpha-Isopropylmalate. alpha-Isopropylmalate + CoA <=> Acetyl-CoA + 3-Methyl-2-oxobutanoic acid + H2O (R01213, EC 2.3.3.13). Catalysed by 2-isopropylmalate synthase: leuA (DMB37_22620).
alpha-Isopropylmalate => (2R,3S)-3-Isopropylmalate. (2R,3S)-3-Isopropylmalate <=> alpha-Isopropylmalate (R10170, EC 4.2.1.33). Catalysed by 3-isopropylmalate/(R)-2-methylmalate dehydratase large subunit: leuC; 3-isopropylmalate/(R)-2-methylmalate dehydratase small subunit: leuD.
(2R,3S)-3-Isopropylmalate => 4-Methyl-2-oxopentanoate. (2R,3S)-3-Isopropylmalate + NAD+ <=> 4-Methyl-2-oxopentanoate + CO2 + NADH + H+ (R10052, EC 1.1.1.85). Catalysed by 3-isopropylmalate dehydrogenase: DMB37_10635, DMB37_33050.
L-Aspartate <=> Oxaloacetate. L-Aspartate + 2-Oxoglutarate <=> Oxaloacetate + L-Glutamate (R00355, EC 2.6.1.1). Catalysed by aspartate aminotransferase: DMB37_12825.
L-Aspartate => L-Asparagine. ATP + L-Aspartate + L-Glutamine + H2O <=> AMP + Diphosphate + L-Asparagine + L-Glutamate (R00578, EC 6.3.5.4). Catalysed by asparagine synthase (glutamine-hydrolysing): asnB (DMB37_03295), asnB (DMB37_16685), asnB (DMB37_31965), asnB (DMB37_35855), DMB37_36525.
L-Glutamate => L-Glutamine. ATP + L-Glutamate + Ammonia <=> ADP + Orthophosphate + L-Glutamine (R00253, EC 6.3.1.2). Catalysed by glutamine synthetase: DMB37_03290, glnA (DMB37_05740), DMB37_11450, DMB37_30015, DMB37_31715, glnA (DMB37_31805).
L-Glutamine => L-Glutamate. 2 L-Glutamate + NADP+ <=> L-Glutamine + 2-Oxoglutarate + NADPH + H+ (R00114, EC 1.4.1.13). Catalysed by glutamate synthase (NADPH) large chain: DMB37_21300; glutamate synthase (NADPH) small chain: gltD (DMB37_21305).
L-Threonine <=> Glycine. L-Threonine <=> Glycine + Acetaldehyde (R00751, EC 4.1.2.48). Catalysed by threonine aldolase: DMB37_34870.
Glycine <=> L-Serine. 5,10-Methylenetetrahydrofolate + Glycine + H2O <=> Tetrahydrofolate + L-Serine (R00945, EC 2.1.2.1). Catalysed by glycine hydroxymethyltransferase: DMB37_02115, DMB37_14970.
L-Serine => Pyruvate. L-Serine <=> Pyruvate + Ammonia (R00220, EC 4.3.1.17, 4.3.1.19). Catalysed by L-serine dehydratase: DMB37_02110; threonine dehydratase: DMB37_00600, DMB37_12605, DMB37_29275, DMB37_32575, DMB37_33695.
2-Oxoglutarate <=> L-Glutamate. L-Alanine + 2-Oxoglutarate <=> Pyruvate + L-Glutamate (R00258, EC 2.6.1.2). Catalysed by alanine-synthesizing transaminase: DMB37_19235.
(S)-1-Pyrroline-5-carboxylate => L-Proline. L-Proline + NAD+ <=> (S)-1-Pyrroline-5-carboxylate + NADH + H+ (R01248, EC 1.5.1.2). Catalysed by pyrroline-5-carboxylate reductase: DMB37_17670.
L-Phenylalanine => L-Tyrosine. Tetrahydrobiopterin + L-Phenylalanine + Oxygen <=> Dihydrobiopterin + L-Tyrosine + H2O (R01795, EC 1.14.16.1). Catalysed by phenylalanine-4-hydroxylase: DMB37_26325.
L-Histidinol => L-Histidine. L-Histidinol + 2 NAD+ + H2O <=> L-Histidine + 2 NADH + 2 H+ (R01158, EC 1.1.1.23). Catalysed by histidinol dehydrogenase: hisD.
L-Leucine <=> 4-Methyl-2-oxopentanoate. L-Leucine + 2-Oxoglutarate <=> 4-Methyl-2-oxopentanoate + L-Glutamate (R01090, EC 2.6.1.42). Catalysed by branched-chain amino acid aminotransferase: DMB37_31910.

[Modules complete in this genome]
Valine/isoleucine biosynthesis, pyruvate => valine / 2-oxobutanoate => isoleucine (M00019)
Serine biosynthesis, glycerate-3P => serine (M00020)
Histidine biosynthesis, PRPP => histidine (M00026)
Ornithine biosynthesis, glutamate => ornithine (M00028)
Ectoine biosynthesis, aspartate => ectoine (M00033)
Citrate cycle, first carbon oxidation, oxaloacetate => 2-oxoglutarate (M00010)
Glycolysis, core module involving three-carbon compounds (M00002)
PRPP biosynthesis, ribose-5P => PRPP (M00005)
Pentose phosphate pathway, non-oxidative phase, fructose-6P => ribose-5P (M00007)
Proline biosynthesis, glutamate => proline (M00015)
Lysine biosynthesis, succinyl-DAP pathway, aspartate => lysine (M00016)
Methionine biosynthesis, aspartate => homoserine => methionine (M00017)
Threonine biosynthesis, aspartate => homoserine => threonine (M00018)
Isoleucine biosynthesis, threonine => 2-oxobutanoate => isoleucine (M00570)
Leucine biosynthesis, 2-oxoisovalerate => 2-oxoisocaproate (M00432)
Arginine biosynthesis, ornithine => arginine (M00844)
